One subsystem of Path2Models BMID000000142355, a genome-scale metabolic model of Faecalibacterium prausnitzii SL3/3: 17 reactions and 12 genes.
The model assigns no subsystems; reactions are grouped by the KEGG pathway of their KEGG reaction, so a group may be only a fragment of its pathway. Arrows are two-way because the pipeline did not curate directions.

- 2-oxoglutarate + L-tyrosine zwitterion <=> 3-(4-hydroxyphenyl)pyruvate + L-glutamate in the intracellular. L-tyrosine:2-oxoglutarate aminotransferase (EC 2.6.1.1, 2.6.1.5, 2.6.1.57, 2.6.1.9), encoded by FPR_00970 or FPR_17550.
- prephenate + NAD(+) <=> NADH(2-) + CO(2) + 3-(4-hydroxyphenyl)pyruvate in the intracellular. Prephenate:NAD+ oxidoreductase(decarboxylating) (EC 1.3.1.12, 1.3.1.43, 1.3.1.52), encoded by FPR_10580.
- CO(2) + 3-(4-hydroxyphenyl)pyruvate + NADPH <=> NADP(+) + prephenate in the intracellular. Prephenate:NADP+ oxidoreductase(decarboxylating) (EC 1.3.1.13, 1.3.1.43), encoded by FPR_10580.
- chorismate(2-) <=> prephenate in the intracellular. Chorismate pyruvatemutase (EC 5.4.99.5), encoded by FPR_10650.
- H(+) + prephenate <=> CO(2) + H2O + keto-phenylpyruvate in the intracellular. prephenate hydro-lyase (decarboxylating; phenylpyruvate-forming) (EC 1.3.1.12, 4.2.1.51, 4.2.1.91), encoded by FPR_10650.
- H(+) + L-arogenate(1-) <=> CO(2) + H2O + L-phenylalanine in the intracellular. L-arogenate hydro-lyase (decarboxylating; L-phenylalanine-forming) (EC 4.2.1.51, 4.2.1.91), encoded by FPR_10650.
- 2-oxoglutarate + L-phenylalanine <=> keto-phenylpyruvate + L-glutamate in the intracellular. L-Phenylalanine:2-oxoglutarate aminotransferase (EC 2.6.1.1, 2.6.1.24, 2.6.1.42, 2.6.1.5, 2.6.1.57, 2.6.1.58, 2.6.1.60, 2.6.1.7, 2.6.1.9), encoded by FPR_17550 or FPR_00970.
- H2O + NAD(+) + L-phenylalanine <=> H(+) + NADH(2-) + NH4(+) + keto-phenylpyruvate in the intracellular. L-phenylalanine:NAD+ oxidoreductase (deaminating) (EC 1.4.1.20, 1.4.1.9), encoded by FPR_00970 or FPR_17550.
- H2O + dioxygen + L-phenylalanine <=> NH4(+) + keto-phenylpyruvate + hydrogen peroxide in the intracellular. L-Phenylalanine:oxygen oxidoreductase (deaminating) (EC 1.4.3.2), encoded by FPR_00970 or FPR_17550.
- H(+) + H2O + dioxygen + L-tyrosine zwitterion <=> H(+) + NH4(+) + 3-(4-hydroxyphenyl)pyruvate + hydrogen peroxide in the intracellular. L-Tyrosine:oxygen oxidoreductase (deaminating) (EC 1.4.3.2), encoded by FPR_00970 or FPR_17550.
- pyruvate + L-tyrosine zwitterion <=> 3-(4-hydroxyphenyl)pyruvate + L-alanine zwitterion in the intracellular. L-tyrosine:pyruvate aminotransferase (EC 2.6.1.58), encoded by FPR_00970 or FPR_17550.
- pyruvate + L-phenylalanine <=> keto-phenylpyruvate + L-alanine zwitterion in the intracellular. L-phenylalanine:pyruvate aminotransferase (EC 2.6.1.58), encoded by FPR_00970 or FPR_17550.
- H2O + D-erythrose 4-phosphate(2-) + phosphoenolpyruvate <=> 7-phospho-2-dehydro-3-deoxy-D-arabino-heptonate + phosphate in the intracellular. Phosphoenolpyruvate:D-erythrose-4-phosphate C-(1-carboxyvinyl)transferase (phosphate hydrolysing, 2-carboxy-2-oxoethyl-forming) (EC 2.5.1.54, 4.1.2.15), encoded by FPR_10600 or FPR_25910.
- (-)-3-dehydroquinate + phosphate <=> 7-phospho-2-dehydro-3-deoxy-D-arabino-heptonate in the intracellular. 2-Dehydro-3-deoxy-D-arabino-heptonate 7-phosphate phosphate-lyase (cyclyzing) (EC 4.2.3.4, 4.6.1.3), encoded by FPR_10640.
- chorismate(2-) + phosphate <=> 5-O-(1-carboxylatovinyl)-3-phosphonatoshikimate in the intracellular. 5-O-(1-Carboxyvinyl)-3-phosphoshikimate phosphate-lyase (chorismate-forming) (EC 4.2.3.5), encoded by FPR_10630.
- 3-phosphoshikimate + phosphoenolpyruvate <=> 5-O-(1-carboxylatovinyl)-3-phosphonatoshikimate + phosphate in the intracellular. Phosphoenolpyruvate:3-phosphoshikimate 5-O-(1-carboxyvinyl)-transferase (EC 2.5.1.19), encoded by FPR_10590.
- H2O + 3-Dehydroshikimate <=> (-)-3-dehydroquinate in the intracellular. 3-Dehydroquinate hydro-lyase (EC 4.2.1.10), encoded by FPR_01000 or FPR_10610 or FPR_21860.

Genes: FPR_00970, FPR_17550, FPR_10600, FPR_25910, FPR_10630, FPR_10650, FPR_10580, FPR_10590, FPR_01000, FPR_10610, FPR_21860, FPR_10640

Subsystem: Phenylalanine, tyrosine and tryptophan biosynthesis